blankName (saracardoso/Metabolic_Models): Transport reactions (part 19 of 21)
Organism: Homo sapiens
4034 reactions and 586 genes.

reaction | equation | compartment | EC | gene rule | PMID
Transport of Prolylglycine by the Apical Pept1 Amino Acid Transporters | H+ [extracellular] + L-Prolinylglycine [extracellular] -> H+ [cytosol] + L-Prolinylglycine [cytosol] | several | - | SLC15A1 | 7858848, 14965252, 14977407, 10330047 Closed in the default model.
Hydrolysis of Glycylproline | H2O + L-Prolinylglycine -> glycine + proline | cytosol | - | PEPD | 15552267 Closed in the default model.
Transport of Prolylglycine | L-Prolinylglycine [cytosol] -> L-Prolinylglycine [extracellular] | several | - | - | 24870542 Closed in the default model.
Vitamin Transport by ABCa4 | ATP [cytosol] + H2O [cytosol] + retinal [extracellular] -> ADP [cytosol] + H+ [cytosol] + Pi [cytosol] + retinal [cytosol] | several | - | ABCA4 | - Closed in the default model.
Transport of Retinal | retinal [cytosol] <-> retinal [extracellular] | several | - | - | 24870542
Transport of O-Propanoylcarnitine | Na+ [cytosol] + O-propanoylcarnitine [cytosol] -> Na+ [extracellular] + O-propanoylcarnitine [extracellular] | several | - | SLC22A5 | -
Transport of O-Propanoylcarnitine | O-propanoylcarnitine [extracellular] -> O-propanoylcarnitine [cytosol] | several | - | - | - Closed in the default model.
Transport of O-Propanoylcarnitine, Sodium Symport | O-propanoylcarnitine [cytosol] -> O-propanoylcarnitine [extracellular] | several | - | - | - Closed in the default model.
Transport of 6Z,9Z-Octadecadienoylcarnitine | (6Z,9Z)-octadecadienoylcarnitine [cytosol] + Na+ [cytosol] -> Na+ [extracellular] + (6Z,9Z)-octadecadienoylcarnitine [extracellular] | several | - | SLC22A5 | - Closed in the default model.
Transport of 6Z,9Z-Octadecadienoylcarnitine | (6Z,9Z)-octadecadienoylcarnitine [extracellular] <-> (6Z,9Z)-octadecadienoylcarnitine [cytosol] | several | - | - | -
Transport of L-Oleoylcarnitine | Na+ [cytosol] + octadecenoylcarnitine(5) [cytosol] -> Na+ [extracellular] + octadecenoylcarnitine(5) [extracellular] | several | - | SLC22A5 | - Closed in the default model.
Transport of L-Oleoylcarnitine | octadecenoylcarnitine(5) [extracellular] <-> octadecenoylcarnitine(5) [cytosol] | several | - | - | -
Transport of O-Octadecanoyl-R-Carnitine | Na+ [cytosol] + stearoylcarnitine [cytosol] -> Na+ [extracellular] + stearoylcarnitine [extracellular] | several | - | SLC22A5 | - Closed in the default model.
Transport of O-Octadecanoyl-R-Carnitine | stearoylcarnitine [extracellular] <-> stearoylcarnitine [cytosol] | several | - | - | -
Transport of Palmitoleoyl-Carnitine | Na+ [cytosol] + palmitoleoyl-carnitine [cytosol] -> Na+ [extracellular] + palmitoleoyl-carnitine [extracellular] | several | - | SLC22A5 | - Closed in the default model.
Transport of Palmitoleoyl-Carnitine | palmitoleoyl-carnitine [extracellular] -> palmitoleoyl-carnitine [cytosol] | several | - | - | - Closed in the default model.
Transport of Elaidic Carnitine, Sodium Symport | (9E)-octadecenoylcarnitine [cytosol] + Na+ [cytosol] -> Na+ [extracellular] + (9E)-octadecenoylcarnitine [extracellular] | several | 3.1.1.4 | - | - Closed in the default model.
Transport of Elaidic Carnitine by Diffusion | (9E)-octadecenoylcarnitine [cytosol] <-> (9E)-octadecenoylcarnitine [extracellular] | several | - | - | -
Transport of Elaidic Carnitine | (9E)-octadecenoylcarnitine [extracellular] -> (9E)-octadecenoylcarnitine [cytosol] | several | - | - | - Closed in the default model.
Transport of Tetradecanoyl Carnitine, Sodium Symport | Na+ [cytosol] + tetradecenoylcarnitine(5) [cytosol] -> Na+ [extracellular] + tetradecenoylcarnitine(5) [extracellular] | several | 3.1.1.4 | - | - Closed in the default model.
Transport of Tetradecanoyl Carnitine | tetradecenoylcarnitine(5) [extracellular] <-> tetradecenoylcarnitine(5) [cytosol] | several | - | - | -
Transport of 12-Hydroperoxyeicosa-5, 8, 10, 14-Tetraenoate, by FATP | 12(S)-HPETE [cytosol] + ATP [cytosol] + H2O [cytosol] -> 12(S)-HPETE [extracellular] + ADP [cytosol] + H+ [cytosol] + Pi [cytosol] | several | 3.1.1.4 | - | 9831619, 5555776, 23104810 Closed in the default model.
Transport of 12-Hydroperoxyeicosa-5, 8, 10, 14-Tetraenoate, by Diffusion | 12(S)-HPETE [extracellular] -> 12(S)-HPETE [cytosol] | several | - | - | 17494091, 17164132, 8593700
Transport of 15(S)-HPETE, Active Transport | 15(S)-HPETE [cytosol] + ATP [cytosol] + H2O [cytosol] -> ADP [cytosol] + H+ [cytosol] + Pi [cytosol] + 15(S)-HPETE [extracellular] | several | 3.1.1.4 | - | 23104810 Closed in the default model.
Transport of 15(S)-HPETE, Diffusion | 15(S)-HPETE [extracellular] -> 15(S)-HPETE [cytosol] | several | - | - | 17494091, 17164132, 8593700
Transport of 5-Amino-4-Oxopentanoate, Proton Symport | 5-aminolevulinate [cytosol] + 2 H+ [cytosol] -> 2 H+ [extracellular] + 5-aminolevulinate [extracellular] | several | 3.1.1.4 | - | 11752223 Closed in the default model.
5-Aminolevulinate Transport in via Proton Symport | H+ [extracellular] + 5-aminolevulinate [extracellular] -> 5-aminolevulinate [cytosol] + H+ [cytosol] | several | - | - | 21749716
Transport of 11, 12-EET, FATP | 11,12-EET [cytosol] + ATP [cytosol] + H2O [cytosol] -> ADP [cytosol] + H+ [cytosol] + Pi [cytosol] + 11,12-EET [extracellular] | several | - | - | 23104810 Closed in the default model.
Transport of 11, 12-EET, Diffusion | 11,12-EET [extracellular] -> 11,12-EET [cytosol] | several | - | - | 17494091, 17164132, 8593700
Transport of 14, 15-EET, Active Transport | 14,15-EET [cytosol] + ATP [cytosol] + H2O [cytosol] -> ADP [cytosol] + H+ [cytosol] + Pi [cytosol] + 14,15-EET [extracellular] | several | - | - | 9831619, 5555776, 23104810 Closed in the default model.
Transport of 14, 15-EET, Diffusion | 14,15-EET [extracellular] -> 14,15-EET [cytosol] | several | - | - | 17494091, 17164132, 8593700
Transport of 12S-HHT, FATP | 12(S)-HHT [cytosol] + ATP [cytosol] + H2O [cytosol] -> ADP [cytosol] + H+ [cytosol] + Pi [cytosol] + 12(S)-HHT [extracellular] | several | - | - | 24653705, 9831619, 5555776, 23104810
Transport of 12S-HHT by Diffusion | 12(S)-HHT [extracellular] -> 12(S)-HHT [cytosol] | several | - | - | 17494091, 17164132, 8593700 Closed in the default model.
Transport of 15-Hydroxy- (8Z, 11Z, 13E)-Eicosatrienoate, Active Transport | 15(S)-HETrE [cytosol] + ATP [cytosol] + H2O [cytosol] -> ADP [cytosol] + H+ [cytosol] + Pi [cytosol] + 15(S)-HETrE [extracellular] | several | - | - | 24653705, 9831619, 5555776, 23104810
Transport of 15-Hydroxy- (8Z, 11Z, 13E)-Eicosatrienoate, Active | ATP [cytosol] + H2O [cytosol] + 15(S)-HETrE [extracellular] -> 15(S)-HETrE [cytosol] + ADP [cytosol] + H+ [cytosol] + Pi [cytosol] | several | - | SLC27A5 or SLC27A6 or SLC27A1 or SLC27A2 or SLC27A3 or SLC27A4 | 16868315, 17901542, 16357361, 17495600 Closed in the default model.
Transport of 15(S)-HEPE, Active Transport | 15(S)-HEPE [cytosol] + ATP [cytosol] + H2O [cytosol] -> ADP [cytosol] + H+ [cytosol] + Pi [cytosol] + 15(S)-HEPE [extracellular] | several | - | - | 24653705, 9831619, 5555776, 23104810
Transport of 15(S)-HEPE, Diffusion | 15(S)-HEPE [extracellular] -> 15(S)-HEPE [cytosol] | several | - | - | 17494091, 17164132, 8593700 Closed in the default model.
Transport of 14, 15-DIHETE, Active Transport | 14,15-DiHETE [cytosol] + ATP [cytosol] + H2O [cytosol] -> ADP [cytosol] + H+ [cytosol] + Pi [cytosol] + 14,15-DiHETE [extracellular] | several | - | - | 24653705, 9831619, 5555776, 23104810 Closed in the default model.
Transport of 14, 15-DIHETE, Diffusion | 14,15-DiHETE [extracellular] -> 14,15-DiHETE [cytosol] | several | - | - | 17494091, 17164132, 8593700
Malonate Transport, Antiport with Chloride | chloride [extracellular] + malonate [cytosol] -> chloride [cytosol] + malonate [extracellular] | several | - | - | 3627105 Closed in the default model.
Transport of L-Cysteate, Taurine Transport System | chloride [extracellular] + 2 Na+ [extracellular] + L-cysteate [extracellular] -> chloride [cytosol] + L-cysteate [cytosol] + 2 Na+ [cytosol] | several | - | - | 4716833 Closed in the default model.
Transport of L-Cysteate, Diffusion | L-cysteate [cytosol] -> L-cysteate [mitochondria] | several | - | - | - Closed in the default model.
Secretion of P-Cresol Sulfate | P-Cresol Sulfate [cytosol] -> P-Cresol Sulfate [extracellular] | several | - | - | 21343587 Closed in the default model.
Uptake of P-Cresol Sulfate | P-Cresol Sulfate [extracellular] -> P-Cresol Sulfate [cytosol] | several | - | - | 21343587 Closed in the default model.
3-Hydroxycinnamic Acid Uptake | 3-Hydroxycinnamic Acid [extracellular] -> 3-Hydroxycinnamic Acid [cytosol] | several | - | - | 12904817 Closed in the default model.
3-Hydroxycinanmic Acid Secretion | 3-Hydroxycinnamic Acid [cytosol] -> 3-Hydroxycinnamic Acid [extracellular] | several | - | - | 12904817 Closed in the default model.
3-Hydroxyphenylpropionic Acid Uptake | 3-Hydroxyphenylpropionic Acid (3-Hppa) [extracellular] -> 3-Hydroxyphenylpropionic Acid (3-Hppa) [cytosol] | several | - | - | 12904817, 12663291 Closed in the default model.
3-Hydroxyphenylpropionic Acid Secretion | 3-Hydroxyphenylpropionic Acid (3-Hppa) [cytosol] -> 3-Hydroxyphenylpropionic Acid (3-Hppa) [extracellular] | several | - | - | 12904817, 12663291 Closed in the default model.
Transport of L-Normetanephrine | normetanephrine [extracellular] -> normetanephrine [cytosol] | several | - | - | 24870542 Closed in the default model.
L-Normetanephrine Seceretion via Secretory Vesicle (ATP Driven) | 2 ATP [cytosol] + 2 H2O [cytosol] + 3 normetanephrine [cytosol] -> 2 ADP [cytosol] + 2 H+ [cytosol] + 2 Pi [cytosol] + 3 normetanephrine [extracellular] | several | - | - | 21749716
N-Acetylneuraminate Proton Symport | H+ [extracellular] + N-acetylneuraminate [extracellular] -> H+ [cytosol] + N-acetylneuraminate [cytosol] | several | 3.1.4.12 | - | 21749716 Closed in the default model.
N-Acetylneuraminate Export | N-acetylneuraminate [cytosol] -> N-acetylneuraminate [extracellular] | several | - | - | 25901891
Transport of 1-Phosphatidyl-1D-Myo-Inositol | PI pool [cytosol] -> PI pool [extracellular] | several | - | - | 8145081 Closed in the default model.
Transport of 1-Phosphatidyl-1D-Myo-Inositol, Vescicular | PI pool [extracellular] -> PI pool [cytosol] | several | 3.6.3.44, 3.6.3.1 | - | 10856719
Transport of 1-Palmitoylglycerophosphoinositol | 1-Palmitoylglycerophosphoinositol [cytosol] -> 1-Palmitoylglycerophosphoinositol [extracellular] | several | - | - | 8145081 Closed in the default model.
Transport of 1-Palmitoylglycerophosphoinositol, Vescicular | 1-Palmitoylglycerophosphoinositol [extracellular] -> 1-Palmitoylglycerophosphoinositol [cytosol] | several | - | - | 10856719 Closed in the default model.
Transport of 1-Arachidonoylglycerophosphoinositol | 1-Arachidonoylglycerophosphoinositol [cytosol] -> 1-Arachidonoylglycerophosphoinositol [extracellular] | several | - | - | 8145081 Closed in the default model.
Transport of 1-Arachidonoylglycerophosphoinositol, Vescicular | 1-Arachidonoylglycerophosphoinositol [extracellular] -> 1-Arachidonoylglycerophosphoinositol [cytosol] | several | - | - | 10856719 Closed in the default model.
Transport of 1-Stearoylglycerophosphoinositol | 1-Stearoylglycerophosphoinositol [cytosol] -> 1-Stearoylglycerophosphoinositol [extracellular] | several | - | - | 8145081 Closed in the default model.
Transport of 1-Stearoylglycerophosphoinositol, Vescicular | 1-Stearoylglycerophosphoinositol [extracellular] -> 1-Stearoylglycerophosphoinositol [cytosol] | several | - | - | 10856719 Closed in the default model.
Transport of 1-Docosahexenoylglycerophosphocholine (Delta 4, 7, 10, 13, 16, 19), Sn1-Lpc (22:6) | ATP [cytosol] + H2O [cytosol] + 1-Docosahexenoylglycerophosphocholine (Delta 4, 7, 10, 13, 16, 19), Sn1-Lpc (22:6) [cytosol] -> ADP [cytosol] + H+ [cytosol] + Pi [cytosol] + 1-Docosahexenoylglycerophosphocholine (Delta 4, 7, 10, 13, 16, 19), Sn1-Lpc (22:6) [extracellular] | several | 3.6.3.44, 3.6.3.1 | ABCB4 or ATP8B1 or ATP8B2 or ABCA1 or ATP10A | 9070263, 11355874, 25947375 Closed in the default model.
Transport of 1-Docosahexenoylglycerophosphocholine (Delta 4, 7, 10, 13, 16, 19), Sn1-Lpc (22:6), Vescicular | 1-Docosahexenoylglycerophosphocholine (Delta 4, 7, 10, 13, 16, 19), Sn1-Lpc (22:6) [extracellular] -> 1-Docosahexenoylglycerophosphocholine (Delta 4, 7, 10, 13, 16, 19), Sn1-Lpc (22:6) [cytosol] | several | 3.6.3.44, 3.6.3.1 | - | 10856719 Closed in the default model.
Transport of 2-Linoleoylglycerophosphocholine | ATP [cytosol] + H2O [cytosol] + 2-Linoleoylglycerophosphocholine [cytosol] -> ADP [cytosol] + H+ [cytosol] + Pi [cytosol] + 2-Linoleoylglycerophosphocholine [extracellular] | several | 3.6.3.44, 3.6.3.1 | ABCB4 or ATP8B1 or ATP8B2 or ABCA1 or ATP10A | 9070263, 11355874, 25947375 Closed in the default model.
Transport of 2-Linoleoylglycerophosphocholine, Vescicular | 2-Linoleoylglycerophosphocholine [extracellular] -> 2-Linoleoylglycerophosphocholine [cytosol] | several | - | - | 10856719 Closed in the default model.
Transport of 2-Oleoylglycerophosphocholine | ATP [cytosol] + H2O [cytosol] + 2-Oleoylglycerophosphocholine [cytosol] -> ADP [cytosol] + H+ [cytosol] + Pi [cytosol] + 2-Oleoylglycerophosphocholine [extracellular] | several | 3.6.3.44, 3.6.3.1 | ABCB4 or ATP8B1 or ATP8B2 or ABCA1 or ATP10A | 9070263, 11355874, 25947375 Closed in the default model.
Transport of 2-Oleoylglycerophosphocholine, Vescicular | 2-Oleoylglycerophosphocholine [extracellular] -> 2-Oleoylglycerophosphocholine [cytosol] | several | - | - | 10856719 Closed in the default model.
Transport of 2-Stearoylglycerophosphocholine | ATP [cytosol] + H2O [cytosol] + 2-Stearoylglycerophosphocholine [cytosol] -> ADP [cytosol] + H+ [cytosol] + Pi [cytosol] + 2-Stearoylglycerophosphocholine [extracellular] | several | 3.6.3.44, 3.6.3.1 | ABCB4 or ATP8B1 or ATP8B2 or ABCA1 or ATP10A | 9070263, 11355874, 25947375 Closed in the default model.
Transport of 2-Stearoylglycerophosphocholine, Vescicular | 2-Stearoylglycerophosphocholine [extracellular] -> 2-Stearoylglycerophosphocholine [cytosol] | several | - | - | 10856719 Closed in the default model.
Transport of 1-Arachidonoyl-Glycero-3-Phosphocholine | ATP [cytosol] + H2O [cytosol] + 1-Arachidonoyl-Glycero-3-Phosphocholine [cytosol] -> ADP [cytosol] + H+ [cytosol] + Pi [cytosol] + 1-Arachidonoyl-Glycero-3-Phosphocholine [extracellular] | several | 3.6.3.44, 3.6.3.1 | ABCB4 or ATP8B1 or ATP8B2 or ABCA1 or ATP10A | 9070263, 11355874, 25947375 Closed in the default model.
Transport of 1-Arachidonoyl-Glycero-3-Phosphocholine, Vescicular | 1-Arachidonoyl-Glycero-3-Phosphocholine [extracellular] -> 1-Arachidonoyl-Glycero-3-Phosphocholine [cytosol] | several | - | - | 10856719 Closed in the default model.
Transport of 1-Docosahexaenoylglycerophosphocholine | ATP [cytosol] + H2O [cytosol] + 1-Docosahexaenoylglycerophosphocholine [cytosol] -> ADP [cytosol] + H+ [cytosol] + Pi [cytosol] + 1-Docosahexaenoylglycerophosphocholine [extracellular] | several | 3.6.3.44, 3.6.3.1 | ABCB4 or ATP8B1 or ATP8B2 or ABCA1 or ATP10A | 9070263, 11355874, 25947375 Closed in the default model.
Transport of 1-Docosahexaenoylglycerophosphocholine, Vescicular | 1-Docosahexaenoylglycerophosphocholine [extracellular] -> 1-Docosahexaenoylglycerophosphocholine [cytosol] | several | - | - | 10856719 Closed in the default model.
Transport of 1-Eicosadienoylglycerophosphocholine (Delta 11, 14) | ATP [cytosol] + H2O [cytosol] + 1-Eicosadienoylglycerophosphocholine (Delta 11,14) [cytosol] -> ADP [cytosol] + H+ [cytosol] + Pi [cytosol] + 1-Eicosadienoylglycerophosphocholine (Delta 11,14) [extracellular] | several | 3.6.3.44, 3.6.3.1 | ABCB4 or ATP8B1 or ATP8B2 or ABCA1 or ATP10A | 9070263, 11355874, 25947375 Closed in the default model.
Transport of 1-Eicosadienoylglycerophosphocholine (Delta 11, 14), Vescicular | 1-Eicosadienoylglycerophosphocholine (Delta 11,14) [extracellular] -> 1-Eicosadienoylglycerophosphocholine (Delta 11,14) [cytosol] | several | - | - | 10856719 Closed in the default model.
Transport of 1-Eicosatrienoylglycerophosphocholine (Delta 11, 14, 17) | ATP [cytosol] + H2O [cytosol] + 1-Eicosatrienoylglycerophosphocholine (Delta 11, 14, 17) [cytosol] -> ADP [cytosol] + H+ [cytosol] + Pi [cytosol] + 1-Eicosatrienoylglycerophosphocholine (Delta 11, 14, 17) [extracellular] | several | 3.6.3.44, 3.6.3.1 | ABCB4 or ATP8B1 or ATP8B2 or ABCA1 or ATP10A | 9070263, 11355874, 25947375 Closed in the default model.
Transport of 1-Eicosatrienoylglycerophosphocholine (Delta 11, 14, 17), Vescicular | 1-Eicosatrienoylglycerophosphocholine (Delta 11, 14, 17) [extracellular] -> 1-Eicosatrienoylglycerophosphocholine (Delta 11, 14, 17) [cytosol] | several | - | - | 10856719 Closed in the default model.
Transport of 1-Heptadecanoylglycerophosphocholine | ATP [cytosol] + H2O [cytosol] + 1-Heptadecanoylglycerophosphocholine [cytosol] -> ADP [cytosol] + H+ [cytosol] + Pi [cytosol] + 1-Heptadecanoylglycerophosphocholine [extracellular] | several | 3.6.3.44, 3.6.3.1 | ABCB4 or ATP8B1 or ATP8B2 or ABCA1 or ATP10A | 9070263, 11355874, 25947375 Closed in the default model.
Transport of 1-Heptadecanoylglycerophosphocholine, Vescicular | 1-Heptadecanoylglycerophosphocholine [extracellular] -> 1-Heptadecanoylglycerophosphocholine [cytosol] | several | - | - | 10856719 Closed in the default model.
Transport of 1-Linoleoylglycerophosphocholine (Delta 9, 12) | ATP [cytosol] + H2O [cytosol] + 1-Linoleoylglycerophosphocholine (Delta 9,12) [cytosol] -> ADP [cytosol] + H+ [cytosol] + Pi [cytosol] + 1-Linoleoylglycerophosphocholine (Delta 9,12) [extracellular] | several | 3.6.3.44, 3.6.3.1 | ABCB4 or ATP8B1 or ATP8B2 or ABCA1 or ATP10A | 9070263, 11355874, 25947375 Closed in the default model.
Transport of 1-Linoleoylglycerophosphocholine (Delta 9, 12), Vescicular | 1-Linoleoylglycerophosphocholine (Delta 9,12) [extracellular] -> 1-Linoleoylglycerophosphocholine (Delta 9,12) [cytosol] | several | 3.6.3.44, 3.6.3.1 | - | 10856719 Closed in the default model.
Transport of 1-Myristoylglycerophosphocholine | ATP [cytosol] + H2O [cytosol] + 1-Myristoylglycerophosphocholine [cytosol] -> ADP [cytosol] + H+ [cytosol] + Pi [cytosol] + 1-Myristoylglycerophosphocholine [extracellular] | several | 3.6.3.44, 3.6.3.1 | ABCB4 or ATP8B1 or ATP8B2 or ABCA1 or ATP10A | 9070263, 11355874, 25947375 Closed in the default model.
Transport of 1-Myristoylglycerophosphocholine, Vescicular | 1-Myristoylglycerophosphocholine [extracellular] -> 1-Myristoylglycerophosphocholine [cytosol] | several | - | - | 10856719 Closed in the default model.
Transport of 1-Pentadecanoylglycerophosphocholine, Sn1-Lpc (15:0) | ATP [cytosol] + H2O [cytosol] + 1-Pentadecanoylglycerophosphocholine, Sn1-Lpc (15:0) [cytosol] -> ADP [cytosol] + H+ [cytosol] + Pi [cytosol] + 1-Pentadecanoylglycerophosphocholine, Sn1-Lpc (15:0) [extracellular] | several | 3.6.3.44, 3.6.3.1 | ABCB4 or ATP8B1 or ATP8B2 or ABCA1 or ATP10A | 9070263, 11355874, 25947375 Closed in the default model.
Transport of 1-Pentadecanoylglycerophosphocholine, Sn1-Lpc (15:0), Vescicular | 1-Pentadecanoylglycerophosphocholine, Sn1-Lpc (15:0) [extracellular] -> 1-Pentadecanoylglycerophosphocholine, Sn1-Lpc (15:0) [cytosol] | several | - | - | 10856719 Closed in the default model.
Transport of 1-Octadeca-Trienoylglycerophosphocholine, Sn1-Lpc (18:3, Delta 9, 12, 15) | ATP [cytosol] + H2O [cytosol] + 1-Octadeca-Trienoylglycerophosphocholine, Sn1-Lpc (18:3, Delta 9, 12, 15) [cytosol] -> ADP [cytosol] + H+ [cytosol] + Pi [cytosol] + 1-Octadeca-Trienoylglycerophosphocholine, Sn1-Lpc (18:3, Delta 9, 12, 15) [extracellular] | several | 3.6.3.44, 3.6.3.1 | ABCB4 or ATP8B1 or ATP8B2 or ABCA1 or ATP10A | 9070263, 11355874, 25947375 Closed in the default model.
Transport of 1-Octadeca-Trienoylglycerophosphocholine, Sn1-Lpc (18:3, Delta 9, 12, 15), Vescicular | 1-Octadeca-Trienoylglycerophosphocholine, Sn1-Lpc (18:3, Delta 9, 12, 15) [extracellular] -> 1-Octadeca-Trienoylglycerophosphocholine, Sn1-Lpc (18:3, Delta 9, 12, 15) [cytosol] | several | - | - | 10856719 Closed in the default model.
Transport of 1-Octadeca-Trienoylglycerophosphocholine, Sn1-Lpc (18:3, Delta 6, 9, 12) | ATP [cytosol] + H2O [cytosol] + 1-Octadeca-Trienoylglycerophosphocholine, Sn1-Lpc (18:3, Delta 6, 9, 12) [cytosol] -> ADP [cytosol] + H+ [cytosol] + Pi [cytosol] + 1-Octadeca-Trienoylglycerophosphocholine, Sn1-Lpc (18:3, Delta 6, 9, 12) [extracellular] | several | 3.6.3.44, 3.6.3.1 | ABCB4 or ATP8B1 or ATP8B2 or ABCA1 or ATP10A | 9070263, 11355874, 25947375 Closed in the default model.
Transport of 1-Octadeca-Trienoylglycerophosphocholine, Sn1-Lpc (18:3, Delta 6, 9, 12), Vescicular | 1-Octadeca-Trienoylglycerophosphocholine, Sn1-Lpc (18:3, Delta 6, 9, 12) [extracellular] -> 1-Octadeca-Trienoylglycerophosphocholine, Sn1-Lpc (18:3, Delta 6, 9, 12) [cytosol] | several | - | - | 10856719 Closed in the default model.
Transport of 1-NoNADecanoylglycerophosphocholine, Sn1-Lpc (19:0) | ATP [cytosol] + H2O [cytosol] + 1-Nonadecanoylglycerophosphocholine, Sn1-Lpc (19:0) [cytosol] -> ADP [cytosol] + H+ [cytosol] + Pi [cytosol] + 1-Nonadecanoylglycerophosphocholine, Sn1-Lpc (19:0) [extracellular] | several | 3.6.3.44, 3.6.3.1 | ABCB4 or ATP8B1 or ATP8B2 or ABCA1 or ATP10A | 9070263, 11355874, 25947375 Closed in the default model.
Transport of 1-NoNADecanoylglycerophosphocholine, Sn1-Lpc (19:0), Vescicular | 1-Nonadecanoylglycerophosphocholine, Sn1-Lpc (19:0) [extracellular] -> 1-Nonadecanoylglycerophosphocholine, Sn1-Lpc (19:0) [cytosol] | several | 3.6.3.44, 3.6.3.1 | - | 10856719 Closed in the default model.
Transport of 1-Eicosenoylglycerophosphocholine (Delta 11) , Sn1-Lpc (20:1) | ATP [cytosol] + H2O [cytosol] + 1-Eicosenoylglycerophosphocholine (Delta 11) ,Sn1-Lpc (20:1) [cytosol] -> ADP [cytosol] + H+ [cytosol] + Pi [cytosol] + 1-Eicosenoylglycerophosphocholine (Delta 11) ,Sn1-Lpc (20:1) [extracellular] | several | 3.6.3.44, 3.6.3.1 | ABCB4 or ATP8B1 or ATP8B2 or ABCA1 or ATP10A | 9070263, 11355874, 25947375 Closed in the default model.
Transport of 1-Eicosenoylglycerophosphocholine (Delta 11) , Sn1-Lpc (20:1), Vescicular | 1-Eicosenoylglycerophosphocholine (Delta 11) ,Sn1-Lpc (20:1) [extracellular] -> 1-Eicosenoylglycerophosphocholine (Delta 11) ,Sn1-Lpc (20:1) [cytosol] | several | 3.6.3.44, 3.6.3.1 | - | 10856719 Closed in the default model.
Transport of 1-Dihomo-Linolenoylglycerophosphocholine (20:3, Delta 8, 11, 14), Lysopc A C20:3 | ATP [cytosol] + H2O [cytosol] + 1-Dihomo-Linolenoylglycerophosphocholine (20:3, Delta 8, 11, 14), Lysopc A C20:3 [cytosol] -> ADP [cytosol] + H+ [cytosol] + Pi [cytosol] + 1-Dihomo-Linolenoylglycerophosphocholine (20:3, Delta 8, 11, 14), Lysopc A C20:3 [extracellular] | several | 3.6.3.44, 3.6.3.1 | ABCB4 or ATP8B1 or ATP8B2 or ABCA1 or ATP10A | 9070263, 11355874, 25947375 Closed in the default model.
Transport of 1-Dihomo-Linolenoylglycerophosphocholine (20:3, Delta 8, 11, 14), Lysopc A C20:3, Vescicular | 1-Dihomo-Linolenoylglycerophosphocholine (20:3, Delta 8, 11, 14), Lysopc A C20:3 [extracellular] -> 1-Dihomo-Linolenoylglycerophosphocholine (20:3, Delta 8, 11, 14), Lysopc A C20:3 [cytosol] | several | 3.6.3.44, 3.6.3.1 | - | 10856719 Closed in the default model.
Transport of 1-Eicosatetraenoylglycerophosphocholine (Delta 8, 11, 14, 17), Sn1-Lpc (20:4) | ATP [cytosol] + H2O [cytosol] + 1-Eicosatetraenoylglycerophosphocholine (Delta 8, 11, 14, 17), Sn1-Lpc (20:4) [cytosol] -> ADP [cytosol] + H+ [cytosol] + Pi [cytosol] + 1-Eicosatetraenoylglycerophosphocholine (Delta 8, 11, 14, 17), Sn1-Lpc (20:4) [extracellular] | several | 3.6.3.44, 3.6.3.1 | ABCB4 or ATP8B1 or ATP8B2 or ABCA1 or ATP10A | 9070263, 11355874, 25947375 Closed in the default model.
Transport of 1-Eicosatetraenoylglycerophosphocholine (Delta 8, 11, 14, 17), Sn1-Lpc (20:4), Vescicular | 1-Eicosatetraenoylglycerophosphocholine (Delta 8, 11, 14, 17), Sn1-Lpc (20:4) [extracellular] -> 1-Eicosatetraenoylglycerophosphocholine (Delta 8, 11, 14, 17), Sn1-Lpc (20:4) [cytosol] | several | 3.6.3.44, 3.6.3.1 | - | 10856719 Closed in the default model.
Transport of 1-Eicosapentenoylglycerophosphocholine (Delta 5, 8, 11, 14, 17), Sn1-Lpc (20:5) | ATP [cytosol] + H2O [cytosol] + 1-Eicosapentenoylglycerophosphocholine (Delta 5, 8, 11, 14, 17), Sn1-Lpc (20:5) [cytosol] -> ADP [cytosol] + H+ [cytosol] + Pi [cytosol] + 1-Eicosapentenoylglycerophosphocholine (Delta 5, 8, 11, 14, 17), Sn1-Lpc (20:5) [extracellular] | several | 3.6.3.44, 3.6.3.1 | ABCB4 or ATP8B1 or ATP8B2 or ABCA1 or ATP10A | 9070263, 11355874, 25947375 Closed in the default model.
Transport of 1-Eicosapentenoylglycerophosphocholine (Delta 5, 8, 11, 14, 17), Sn1-Lpc (20:5), Vescicular | 1-Eicosapentenoylglycerophosphocholine (Delta 5, 8, 11, 14, 17), Sn1-Lpc (20:5) [extracellular] -> 1-Eicosapentenoylglycerophosphocholine (Delta 5, 8, 11, 14, 17), Sn1-Lpc (20:5) [cytosol] | several | 3.6.3.44, 3.6.3.1 | - | 10856719 Closed in the default model.
Transport of 1-Docosatetraenoylglycerophosphocholine (Delta 7, 10, 13, 16), Sn1-Lpc (22:4) | ATP [cytosol] + H2O [cytosol] + 1-Docosatetraenoylglycerophosphocholine (Delta 7, 10, 13, 16), Sn1-Lpc (22:4) [cytosol] -> ADP [cytosol] + H+ [cytosol] + Pi [cytosol] + 1-Docosatetraenoylglycerophosphocholine (Delta 7, 10, 13, 16), Sn1-Lpc (22:4) [extracellular] | several | 3.6.3.44, 3.6.3.1 | ABCB4 or ATP8B1 or ATP8B2 or ABCA1 or ATP10A | 9070263, 11355874, 25947375 Closed in the default model.
Transport of 1-Docosatetraenoylglycerophosphocholine (Delta 7, 10, 13, 16), Sn1-Lpc (22:4), Vescicular | 1-Docosatetraenoylglycerophosphocholine (Delta 7, 10, 13, 16), Sn1-Lpc (22:4) [extracellular] -> 1-Docosatetraenoylglycerophosphocholine (Delta 7, 10, 13, 16), Sn1-Lpc (22:4) [cytosol] | several | 3.6.3.44, 3.6.3.1 | - | 10856719 Closed in the default model.
Transport of 1-Docosapentenoylglycerophosphocholine (Delta 7, 10, 13, 16, 19), Sn1-Lpc (22:5)-W3 | ATP [cytosol] + H2O [cytosol] + 1-Docosapentenoylglycerophosphocholine (Delta 7, 10, 13, 16, 19), Sn1-Lpc (22:5)-W3 [cytosol] -> ADP [cytosol] + H+ [cytosol] + Pi [cytosol] + 1-Docosapentenoylglycerophosphocholine (Delta 7, 10, 13, 16, 19), Sn1-Lpc (22:5)-W3 [extracellular] | several | 3.6.3.44, 3.6.3.1 | ABCB4 or ATP8B1 or ATP8B2 or ABCA1 or ATP10A | 9070263, 11355874, 25947375 Closed in the default model.
Transport of 1-Docosapentenoylglycerophosphocholine (Delta 7, 10, 13, 16, 19), Sn1-Lpc (22:5)-W3, Vescicular | 1-Docosapentenoylglycerophosphocholine (Delta 7, 10, 13, 16, 19), Sn1-Lpc (22:5)-W3 [extracellular] -> 1-Docosapentenoylglycerophosphocholine (Delta 7, 10, 13, 16, 19), Sn1-Lpc (22:5)-W3 [cytosol] | several | 3.6.3.44, 3.6.3.1 | - | 10856719 Closed in the default model.
Transport of 1-Docosapentenoylglycerophosphocholine (Delta 4, 7, 10, 13, 16), Sn1-Lpc (22:5)-W6 | ATP [cytosol] + H2O [cytosol] + 1-Docosapentenoylglycerophosphocholine (Delta 4, 7, 10, 13, 16), Sn1-Lpc (22:5)-W6 [cytosol] -> ADP [cytosol] + H+ [cytosol] + Pi [cytosol] + 1-Docosapentenoylglycerophosphocholine (Delta 4, 7, 10, 13, 16), Sn1-Lpc (22:5)-W6 [extracellular] | several | 3.6.3.44, 3.6.3.1 | ABCB4 or ATP8B1 or ATP8B2 or ABCA1 or ATP10A | 9070263, 11355874, 25947375 Closed in the default model.
Transport of 1-Docosapentenoylglycerophosphocholine (Delta 4, 7, 10, 13, 16), Sn1-Lpc (22:5)-W6, Vescicular | 1-Docosapentenoylglycerophosphocholine (Delta 4, 7, 10, 13, 16), Sn1-Lpc (22:5)-W6 [extracellular] -> 1-Docosapentenoylglycerophosphocholine (Delta 4, 7, 10, 13, 16), Sn1-Lpc (22:5)-W6 [cytosol] | several | 3.6.3.44, 3.6.3.1 | - | 10856719 Closed in the default model.
Transport of 1-Lignocericylglycerophosphocholine (24:0), Lysopc A C24 | ATP [cytosol] + H2O [cytosol] + 1-Lignocericylglycerophosphocholine (24:0), Lysopc A C24 [cytosol] -> ADP [cytosol] + H+ [cytosol] + Pi [cytosol] + 1-Lignocericylglycerophosphocholine (24:0), Lysopc A C24 [extracellular] | several | 3.6.3.44, 3.6.3.1 | ABCB4 or ATP8B1 or ATP8B2 or ABCA1 or ATP10A | 9070263, 11355874, 25947375 Closed in the default model.
Transport of 1-Lignocericylglycerophosphocholine (24:0), Lysopc A C24, Vescicular | 1-Lignocericylglycerophosphocholine (24:0), Lysopc A C24 [extracellular] -> 1-Lignocericylglycerophosphocholine (24:0), Lysopc A C24 [cytosol] | several | 3.6.3.44, 3.6.3.1 | - | 10856719 Closed in the default model.
Transport of 1-Oleoylglycerophosphocholine (Delta 9) | ATP [cytosol] + H2O [cytosol] + 1-Oleoylglycerophosphocholine (Delta 9) [cytosol] -> ADP [cytosol] + H+ [cytosol] + Pi [cytosol] + 1-Oleoylglycerophosphocholine (Delta 9) [extracellular] | several | 3.6.3.44, 3.6.3.1 | ABCB4 or ATP8B1 or ATP8B2 or ABCA1 or ATP10A | 9070263, 11355874, 25947375 Closed in the default model.
Transport of 1-Oleoylglycerophosphocholine (Delta 9), Vescicular | 1-Oleoylglycerophosphocholine (Delta 9) [extracellular] -> 1-Oleoylglycerophosphocholine (Delta 9) [cytosol] | several | 3.6.3.44, 3.6.3.1 | - | 10856719 Closed in the default model.
Transport of 1-Palmitoleoylglycerophosphocholine (Delta 9) | ATP [cytosol] + H2O [cytosol] + 1-Palmitoleoylglycerophosphocholine (Delta 9) [cytosol] -> ADP [cytosol] + H+ [cytosol] + Pi [cytosol] + 1-Palmitoleoylglycerophosphocholine (Delta 9) [extracellular] | several | 3.6.3.44, 3.6.3.1 | ABCB4 or ATP8B1 or ATP8B2 or ABCA1 or ATP10A | 9070263, 11355874, 25947375 Closed in the default model.
Transport of 1-Palmitoleoylglycerophosphocholine (Delta 9), Vescicular | 1-Palmitoleoylglycerophosphocholine (Delta 9) [extracellular] -> 1-Palmitoleoylglycerophosphocholine (Delta 9) [cytosol] | several | 3.6.3.44, 3.6.3.1 | - | 10856719 Closed in the default model.
Transport of 1-Stearoylglycerophosphocholine | ATP [cytosol] + H2O [cytosol] + 1-Stearoylglycerophosphocholine [cytosol] -> ADP [cytosol] + H+ [cytosol] + Pi [cytosol] + 1-Stearoylglycerophosphocholine [extracellular] | several | 3.6.3.44, 3.6.3.1 | ABCB4 or ATP8B1 or ATP8B2 or ABCA1 or ATP10A | 9070263, 11355874, 25947375 Closed in the default model.
Transport of 1-Stearoylglycerophosphocholine, Vescicular | 1-Stearoylglycerophosphocholine [extracellular] -> 1-Stearoylglycerophosphocholine [cytosol] | several | 3.6.3.44, 3.6.3.1 | - | 10856719 Closed in the default model.
Transport of 1-Didecanoylglycerophosphoethanolamine (C12:0 Pe) | ATP [cytosol] + H2O [cytosol] + 1-Didecanoylglycerophosphoethanolamine (C12:0 Pe) [cytosol] -> ADP [cytosol] + H+ [cytosol] + Pi [cytosol] + 1-Didecanoylglycerophosphoethanolamine (C12:0 Pe) [extracellular] | several | 3.6.3.1 | ATP11A or ATP11C | 25947375 Closed in the default model.
Transport of 1-Didecanoylglycerophosphoethanolamine (C12:0 Pe), Vescicular | 1-Didecanoylglycerophosphoethanolamine (C12:0 Pe) [extracellular] -> 1-Didecanoylglycerophosphoethanolamine (C12:0 Pe) [cytosol] | several | 3.6.3.44, 3.6.3.1 | - | 10856719 Closed in the default model.
Transport of 1-Tridecanoylglycerophosphoethanolamine (C13:0 Pe) | ATP [cytosol] + H2O [cytosol] + 1-Tridecanoylglycerophosphoethanolamine (C13:0 Pe) [cytosol] -> ADP [cytosol] + H+ [cytosol] + Pi [cytosol] + 1-Tridecanoylglycerophosphoethanolamine (C13:0 Pe) [extracellular] | several | 3.6.3.1 | ATP11A or ATP11C | 25947375 Closed in the default model.
Transport of 1-Tridecanoylglycerophosphoethanolamine (C13:0 Pe), Vescicular | 1-Tridecanoylglycerophosphoethanolamine (C13:0 Pe) [extracellular] -> 1-Tridecanoylglycerophosphoethanolamine (C13:0 Pe) [cytosol] | several | 3.6.3.44, 3.6.3.1 | - | 10856719 Closed in the default model.
Transport of 1-Myristoylglycerophosphoethanolamine (C14:0 Pe) | ATP [cytosol] + H2O [cytosol] + 1-Myristoylglycerophosphoethanolamine (C14:0 Pe) [cytosol] -> ADP [cytosol] + H+ [cytosol] + Pi [cytosol] + 1-Myristoylglycerophosphoethanolamine (C14:0 Pe) [extracellular] | several | 3.6.3.1 | ATP11A or ATP11C | 25947375 Closed in the default model.
Transport of 1-Myristoylglycerophosphoethanolamine (C14:0 Pe), Vescicular | 1-Myristoylglycerophosphoethanolamine (C14:0 Pe) [extracellular] -> 1-Myristoylglycerophosphoethanolamine (C14:0 Pe) [cytosol] | several | 3.6.3.44, 3.6.3.1 | - | 10856719 Closed in the default model.
Transport of 1-Pentadecanoylglycerophosphoethanolamine (C15:0 Pe) | ATP [cytosol] + H2O [cytosol] + 1-Pentadecanoylglycerophosphoethanolamine (C15:0 Pe) [cytosol] -> ADP [cytosol] + H+ [cytosol] + Pi [cytosol] + 1-Pentadecanoylglycerophosphoethanolamine (C15:0 Pe) [extracellular] | several | 3.6.3.1 | ATP11A or ATP11C | 25947375 Closed in the default model.
Transport of 1-Pentadecanoylglycerophosphoethanolamine (C15:0 Pe), Vescicular | 1-Pentadecanoylglycerophosphoethanolamine (C15:0 Pe) [extracellular] -> 1-Pentadecanoylglycerophosphoethanolamine (C15:0 Pe) [cytosol] | several | 3.6.3.44, 3.6.3.1 | - | 10856719 Closed in the default model.
Transport of 1-Hexadecenoylglycerophosphoethanolamine (C16:1 Pe, Delta 9) | ATP [cytosol] + H2O [cytosol] + 1-Hexadecenoylglycerophosphoethanolamine (C16:1 Pe, Delta 9) [cytosol] -> ADP [cytosol] + H+ [cytosol] + Pi [cytosol] + 1-Hexadecenoylglycerophosphoethanolamine (C16:1 Pe, Delta 9) [extracellular] | several | 3.6.3.1 | ATP11A or ATP11C | 25947375 Closed in the default model.
Transport of 1-Hexadecenoylglycerophosphoethanolamine (C16:1 Pe, Delta 9), Vescicular | 1-Hexadecenoylglycerophosphoethanolamine (C16:1 Pe, Delta 9) [extracellular] -> 1-Hexadecenoylglycerophosphoethanolamine (C16:1 Pe, Delta 9) [cytosol] | several | 3.6.3.44, 3.6.3.1 | - | 10856719 Closed in the default model.
Transport of 1-Heptadecanoylglycerophosphoethanolamine (C17:0 Pe) | ATP [cytosol] + H2O [cytosol] + 1-Heptadecanoylglycerophosphoethanolamine (C17:0 Pe) [cytosol] -> ADP [cytosol] + H+ [cytosol] + Pi [cytosol] + 1-Heptadecanoylglycerophosphoethanolamine (C17:0 Pe) [extracellular] | several | 3.6.3.1 | ATP11A or ATP11C | 25947375 Closed in the default model.
Transport of 1-Heptadecanoylglycerophosphoethanolamine (C17:0 Pe), Vescicular | 1-Heptadecanoylglycerophosphoethanolamine (C17:0 Pe) [extracellular] -> 1-Heptadecanoylglycerophosphoethanolamine (C17:0 Pe) [cytosol] | several | 3.6.3.44, 3.6.3.1 | - | 10856719 Closed in the default model.
1-Eicosatrienoylglycerophosphoethanolamine (Delta 11, 14, 17), Lpe (20:3) | ATP [cytosol] + H2O [cytosol] + 1-Eicosatrienoylglycerophosphoethanolamine (Delta 11, 14, 17), Lpe (20:3) [cytosol] -> ADP [cytosol] + H+ [cytosol] + Pi [cytosol] + 1-Eicosatrienoylglycerophosphoethanolamine (Delta 11, 14, 17), Lpe (20:3) [extracellular] | several | 3.6.3.1 | ATP11A or ATP11C | 25947375 Closed in the default model.
1-Eicosatrienoylglycerophosphoethanolamine (Delta 11, 14, 17), Lpe (20:3), Vescicular | 1-Eicosatrienoylglycerophosphoethanolamine (Delta 11, 14, 17), Lpe (20:3) [extracellular] -> 1-Eicosatrienoylglycerophosphoethanolamine (Delta 11, 14, 17), Lpe (20:3) [cytosol] | several | 3.6.3.44, 3.6.3.1 | - | 10856719 Closed in the default model.
Transport of 1-Docosahexenoylglyceroethanolamine (Delta 4, 7, 10, 13, 16, 19), Lpe (22:6) | ATP [cytosol] + H2O [cytosol] + 1-Docosahexenoylglyceroethanolamine (Delta 4, 7, 10, 13, 16, 19), Lpe (22:6) [cytosol] -> ADP [cytosol] + H+ [cytosol] + Pi [cytosol] + 1-Docosahexenoylglyceroethanolamine (Delta 4, 7, 10, 13, 16, 19), Lpe (22:6) [extracellular] | several | 3.6.3.1 | ATP11A or ATP11C | 25947375 Closed in the default model.
Transport of 1-Docosahexenoylglyceroethanolamine (Delta 4, 7, 10, 13, 16, 19), Lpe (22:6), Vescicular | 1-Docosahexenoylglyceroethanolamine (Delta 4, 7, 10, 13, 16, 19), Lpe (22:6) [extracellular] -> 1-Docosahexenoylglyceroethanolamine (Delta 4, 7, 10, 13, 16, 19), Lpe (22:6) [cytosol] | several | 3.6.3.44, 3.6.3.1 | - | 10856719 Closed in the default model.
Transport of 2-Linoleoylglycerophosphoethanolamine | ATP [cytosol] + H2O [cytosol] + 2-Linoleoylglycerophosphoethanolamine [cytosol] -> ADP [cytosol] + H+ [cytosol] + Pi [cytosol] + 2-Linoleoylglycerophosphoethanolamine [extracellular] | several | 3.6.3.1 | ATP11A or ATP11C | 25947375 Closed in the default model.
Transport of 2-Linoleoylglycerophosphoethanolamine, Vescicular | 2-Linoleoylglycerophosphoethanolamine [extracellular] -> 2-Linoleoylglycerophosphoethanolamine [cytosol] | several | 3.6.3.44, 3.6.3.1 | - | 10856719 Closed in the default model.
Transport of 1-Arachidonoyl-Sn-Glycero-3-Phosphoethanolamine | ATP [cytosol] + H2O [cytosol] + 1-Arachidonoyl-Sn-Glycero-3-Phosphoethanolamine [cytosol] -> ADP [cytosol] + H+ [cytosol] + Pi [cytosol] + 1-Arachidonoyl-Sn-Glycero-3-Phosphoethanolamine [extracellular] | several | 3.6.3.1 | ATP11A or ATP11C | 25947375 Closed in the default model.
Transport of 1-Arachidonoyl-Sn-Glycero-3-Phosphoethanolamine, Vescicular | 1-Arachidonoyl-Sn-Glycero-3-Phosphoethanolamine [extracellular] -> 1-Arachidonoyl-Sn-Glycero-3-Phosphoethanolamine [cytosol] | several | 3.6.3.44, 3.6.3.1 | - | 10856719 Closed in the default model.
Transport of 1-Dihomo-Linolenoylglycerophosphoethanolamine (20:3, Delta 8, 11, 14) | ATP [cytosol] + H2O [cytosol] + 1-Dihomo-Linolenoylglycerophosphoethanolamine (20:3, Delta 8, 11, 14) [cytosol] -> ADP [cytosol] + H+ [cytosol] + Pi [cytosol] + 1-Dihomo-Linolenoylglycerophosphoethanolamine (20:3, Delta 8, 11, 14) [extracellular] | several | 3.6.3.1 | ATP11A or ATP11C | 25947375 Closed in the default model.
Transport of 1-Dihomo-Linolenoylglycerophosphoethanolamine (20:3, Delta 8, 11, 14), Vescicular | 1-Dihomo-Linolenoylglycerophosphoethanolamine (20:3, Delta 8, 11, 14) [extracellular] -> 1-Dihomo-Linolenoylglycerophosphoethanolamine (20:3, Delta 8, 11, 14) [cytosol] | several | 3.6.3.44, 3.6.3.1 | - | 10856719 Closed in the default model.
Transport of 1-Linoleoylglycerophosphoethanolamine (Delta 9, 12) | ATP [cytosol] + H2O [cytosol] + 1-Linoleoylglycerophosphoethanolamine (Delta 9,12) [cytosol] -> ADP [cytosol] + H+ [cytosol] + Pi [cytosol] + 1-Linoleoylglycerophosphoethanolamine (Delta 9,12) [extracellular] | several | 3.6.3.1 | ATP11A or ATP11C | 25947375 Closed in the default model.